De Novo Triacylglycerol Biosynthesis TG(21:0/a-17:0/i-22:0) (SMP0109653, PW110696)

Organism: Bos taurus
Category: Metabolic

Summary:
A triglyceride (TG, triacylglycerol, TAG, or triacylglyceride) is an ester derived from glycerol and three fatty acids. Triglycerides are the main constituents of body fat in humans and other animals, as well as vegetable fat. They are also present in the blood to enable the bidirectional transference of adipose fat and blood glucose from the liver, and are a major component of human skin oils (Wikipedia). De novo biosynthesis of triglycerides is also known as the phosphatidic acid pathway, and it is mainly associated with the liver and adipose tissue. All membrane-localized enzymes are coloured dark green in the image. First, dihydroxyacetone phosphate (or glycerone phosphate) from glycolysis is used by the cytosolic enzyme glycerol-3-phosphate dehydrogenase [NAD(+)] to synthesize sn-glycerol 3-phosphate. Second, the mitochondrial outer membrane enzyme glycerol-3-phosphate acyltransferase esterifies an acyl-group to the sn-1 position of sn-glycerol 3-phosphate to form 1-acyl-sn-glycerol 3-phosphate (lysophosphatidic acid or LPA). The next three steps are localized to the endoplasmic reticulum membrane. The enzyme 1-acyl-sn-glycerol-3-phosphate acyltransferase converts LPA into phosphatidic acid (1,2-diacyl-sn-glycerol 3-phosphate) by esterifying an acyl-group to the sn-2 position of the glycerol backbone. Next, magnesium-dependent phosphatidate phosphatase catalyzes the conversion of phosphatidic acid into diacylglycerol. Last, the enzyme diacylglycerol O-acyltransferase synthesizes triacylglycerol from diacylglycerol and a fatty acyl-CoA.

Proteins:
Glycerol-3-phosphate dehydrogenase [NAD(+)], cytoplasmic (GPD1, Q5EA88); Dihydroxyacetone phosphate acyltransferase (GNPAT, A4IF87); Lipin 1 (LPIN1, E1BPE8); Diacylglycerol O-acyltransferase 1 (DGAT1, Q8MK44); 1-acyl-sn-glycerol-3-phosphate acyltransferase alpha (AGPAT1, Q95JH2)

Metabolites:
Anteisoheptadecanoyl-CoA; Coenzyme A; DG(21:0/a-17:0/0:0); Dihydroxyacetone phosphate; Glycerol 3-phosphate; Heneicosanoyl-CoA; Hydrogen Ion; Isodocosanoyl-CoA; LPA(21:0/0:0); NAD; NADH; PA(21:0/a-17:0); Phosphate; TG(21:0/a-17:0/i-22:0); Water

Reactions and transport:
1. NADH + Dihydroxyacetone phosphate + Hydrogen Ion => NAD + Glycerol 3-phosphate; catalysed by Glycerol-3-phosphate dehydrogenase [NAD(+)], cytoplasmic (GPD1)
2. Heneicosanoyl-CoA + Glycerol 3-phosphate => Coenzyme A + LPA(21:0/0:0); catalysed by Dihydroxyacetone phosphate acyltransferase (GNPAT)
3. Transport: LPA(21:0/0:0) [Mitochondrial Outer Membrane] => LPA(21:0/0:0) [Endoplasmic Reticulum Membrane]
4. Anteisoheptadecanoyl-CoA + LPA(21:0/0:0) => Coenzyme A + PA(21:0/a-17:0); catalysed by 1-acyl-sn-glycerol-3-phosphate acyltransferase alpha (AGPAT1)
5. Water + PA(21:0/a-17:0) => DG(21:0/a-17:0/0:0) + Phosphate; catalysed by Lipin 1 (LPIN1)
6. DG(21:0/a-17:0/0:0) + Isodocosanoyl-CoA => Coenzyme A + TG(21:0/a-17:0/i-22:0); catalysed by Diacylglycerol O-acyltransferase 1 (DGAT1)

Linked pathways:
Glycolysis via Dihydroxyacetone phosphate